One subsystem of ecModel (SysBioChalmers/EnzymeConstrained_humanModels), a genome-scale metabolic model of Homo sapiens: 1078 reactions and 69 genes (part 1 of 7).

1. Transport of Isovaleryl Coenzyme A from Mitochondria into Cytosol
   isovaleryl-CoA [mitochondria] => isovaleryl-CoA [cytosol]
   Genes: DBI

2. Production of Isovalerylcarnitine (arm)
   L-carnitine + isovaleryl-CoA => pmet_C50CPT1  (cytosol)
   Genes: CPT1A or CPT1C or CPT1B

3. Production of Isovalerylcarnitine (No1)
   0.0057438 prot_P50416 [extracellular] + pmet_C50CPT1 [cytosol] => CoA [cytosol] + Isovaleryl Carnitine [cytosol]
   Genes: CPT1A

4. Production of Isovalerylcarnitine (reversible) (arm)
   CoA + Isovaleryl Carnitine => pmet_C50CPT1_REV  (cytosol)
   Genes: CPT1A or CPT1C or CPT1B

5. Production of Isovalerylcarnitine (reversible) (No1)
   0.0057438 prot_P50416 [extracellular] + pmet_C50CPT1_REV [cytosol] => L-carnitine [cytosol] + isovaleryl-CoA [cytosol]
   Genes: CPT1A

6. Carnitine O-Palmitoyltransferase (arm)
   L-carnitine + (2E)-hexadecenoyl-CoA => pmet_C161CPT12  (cytosol)
   Genes: CPT1A or CPT1C or CPT1B

7. Carnitine O-Palmitoyltransferase (No1)
   0.0057438 prot_P50416 [extracellular] + pmet_C161CPT12 [cytosol] => CoA [cytosol] + hexadecenoylcarnitine(9) [cytosol]
   Genes: CPT1A

8. C161 Transport into the Mitochondria, EC 2.3.1.21
   hexadecenoylcarnitine(9) [cytosol] => hexadecenoylcarnitine(9) [mitochondria]
   Genes: SLC25A20

9. C161 Transport into the Mitochondria (reversible), EC 2.3.1.21
   hexadecenoylcarnitine(9) [mitochondria] => hexadecenoylcarnitine(9) [cytosol]
   Genes: SLC25A20

10. Carnitine O-Palmitoyltransferase (reversible) (arm)
   CoA + hexadecenoylcarnitine(9) => pmet_C161CPT12_REV  (cytosol)
   Genes: CPT1A or CPT1C or CPT1B

11. Carnitine O-Palmitoyltransferase (reversible) (No1)
   0.0057438 prot_P50416 [extracellular] + pmet_C161CPT12_REV [cytosol] => L-carnitine [cytosol] + (2E)-hexadecenoyl-CoA [cytosol]
   Genes: CPT1A

12. Transport of Octadecenoyl Coenzyme A into Mitochondrial Matrix (arm)
   L-carnitine + oleoyl-CoA => pmet_C181CPT1  (cytosol)
   Genes: CPT1A or CPT1C or CPT1B

13. Transport of Octadecenoyl Coenzyme A into Mitochondrial Matrix (No1)
   0.0057438 prot_P50416 [extracellular] + pmet_C181CPT1 [cytosol] => CoA [cytosol] + octadecenoylcarnitine(5) [cytosol]
   Genes: CPT1A

14. C181 Transport into the Mitochondria, EC 2.3.1.21
   octadecenoylcarnitine(5) [cytosol] => octadecenoylcarnitine(5) [mitochondria]
   Genes: SLC25A20

15. C181 Transport into the Mitochondria (reversible), EC 2.3.1.21
   octadecenoylcarnitine(5) [mitochondria] => octadecenoylcarnitine(5) [cytosol]
   Genes: SLC25A20

16. Transport of Octadecenoyl Coenzyme A into Mitochondrial Matrix (reversible) (arm)
   CoA + octadecenoylcarnitine(5) => pmet_C181CPT1_REV  (cytosol)
   Genes: CPT1A or CPT1C or CPT1B

17. Transport of Octadecenoyl Coenzyme A into Mitochondrial Matrix (reversible) (No1)
   0.0057438 prot_P50416 [extracellular] + pmet_C181CPT1_REV [cytosol] => L-carnitine [cytosol] + oleoyl-CoA [cytosol]
   Genes: CPT1A

18. Carnitine O-Palmitoyltransferase (arm)
   (2E)-octadecenoyl-CoA + L-carnitine => pmet_ELAIDCPT1  (cytosol)
   Genes: CPT1A or CPT1C or CPT1B

19. Carnitine O-Palmitoyltransferase (No1)
   0.0057438 prot_P50416 [extracellular] + pmet_ELAIDCPT1 [cytosol] => (9E)-octadecenoylcarnitine [cytosol] + CoA [cytosol]
   Genes: CPT1A

20. Transport of (9E)-Octadecenoylcarnitine, Mitochondrial, EC 2.3.1.21
   (9E)-octadecenoylcarnitine [cytosol] => (9E)-octadecenoylcarnitine [mitochondria]
   Genes: SLC25A20

21. Transport of (9E)-Octadecenoylcarnitine, Mitochondrial (reversible), EC 2.3.1.21
   (9E)-octadecenoylcarnitine [mitochondria] => (9E)-octadecenoylcarnitine [cytosol]
   Genes: SLC25A20

22. Carnitine O-Palmitoyltransferase (reversible) (arm)
   (9E)-octadecenoylcarnitine + CoA => pmet_ELAIDCPT1_REV  (cytosol)
   Genes: CPT1A or CPT1C or CPT1B

23. Carnitine O-Palmitoyltransferase (reversible) (No1)
   0.0057438 prot_P50416 [extracellular] + pmet_ELAIDCPT1_REV [cytosol] => (2E)-octadecenoyl-CoA [cytosol] + L-carnitine [cytosol]
   Genes: CPT1A

24. Fatty-Acid- Coenzyme A Ligase (reversible) (No1)
   (2E)-octadecenoyl-CoA [cytosol] + AMP [cytosol] + PPi [cytosol] + 0.00023148 prot_P33121 [extracellular] => ATP [cytosol] + CoA [cytosol] + elaidate [cytosol]
   Genes: ACSL1

25. Fatty-Acid- Coenzyme A Ligase (No1)
   ATP [cytosol] + CoA [cytosol] + elaidate [cytosol] + 0.0095785 prot_P33121 [extracellular] => (2E)-octadecenoyl-CoA [cytosol] + AMP [cytosol] + PPi [cytosol]
   Genes: ACSL1

26. Carnitine O-Palmitoyltransferase (arm)
   L-carnitine + linolenoyl-CoA => pmet_LNLNCACPT1  (cytosol)
   Genes: CPT1A or CPT1C or CPT1B

27. Carnitine O-Palmitoyltransferase (No1)
   0.0057438 prot_P50416 [extracellular] + pmet_LNLNCACPT1 [cytosol] => CoA [cytosol] + Alpha-Linolenyl Carnitine [cytosol]
   Genes: CPT1A

28. Transport into the Mitochondria (Carnitine)
   Alpha-Linolenyl Carnitine [cytosol] => Alpha-Linolenyl Carnitine [mitochondria]
   Genes: SLC25A20

29. Transport into the Mitochondria (Carnitine) (reversible)
   Alpha-Linolenyl Carnitine [mitochondria] => Alpha-Linolenyl Carnitine [cytosol]
   Genes: SLC25A20

30. Carnitine O-Palmitoyltransferase (reversible) (arm)
   CoA + Alpha-Linolenyl Carnitine => pmet_LNLNCACPT1_REV  (cytosol)
   Genes: CPT1A or CPT1C or CPT1B

31. Carnitine O-Palmitoyltransferase (reversible) (No1)
   0.0057438 prot_P50416 [extracellular] + pmet_LNLNCACPT1_REV [cytosol] => L-carnitine [cytosol] + linolenoyl-CoA [cytosol]
   Genes: CPT1A

32. Carnitine Fatty-Acyl Transferase (arm)
   L-carnitine + R Total 2 Coenzyme A => pmet_RTOTAL2CRNCPT1  (cytosol)
   Genes: CPT1A or CPT1C or CPT1B

33. Carnitine Fatty-Acyl Transferase (No1)
   0.0057438 prot_P50416 [extracellular] + pmet_RTOTAL2CRNCPT1 [cytosol] => CoA [cytosol] + R Total 2 Carnitine [cytosol]
   Genes: CPT1A

34. R Group Transport into the Mitochondria, EC 1.7.14.1
   R Total 2 Carnitine [cytosol] => R Total 2 Carnitine [mitochondria]
   Genes: SLC25A20

35. R Group Transport into the Mitochondria (reversible), EC 1.7.14.1
   R Total 2 Carnitine [mitochondria] => R Total 2 Carnitine [cytosol]
   Genes: SLC25A20

36. Carnitine Fatty-Acyl Transferase (reversible) (arm)
   CoA + R Total 2 Carnitine => pmet_RTOTAL2CRNCPT1_REV  (cytosol)
   Genes: CPT1A or CPT1C or CPT1B

37. Carnitine Fatty-Acyl Transferase (reversible) (No1)
   0.0057438 prot_P50416 [extracellular] + pmet_RTOTAL2CRNCPT1_REV [cytosol] => L-carnitine [cytosol] + R Total 2 Coenzyme A [cytosol]
   Genes: CPT1A

38. Carnitine Fatty-Acyl Transferase (arm)
   L-carnitine + R Total 3 Coenzyme A => pmet_RTOTAL3CRNCPT1  (cytosol)
   Genes: CPT1A or CPT1C or CPT1B

39. Carnitine Fatty-Acyl Transferase (No1)
   0.0057438 prot_P50416 [extracellular] + pmet_RTOTAL3CRNCPT1 [cytosol] => CoA [cytosol] + R Total 3 Carnitine [cytosol]
   Genes: CPT1A

40. R Group Transport into the Mitochondria, EC 5.3.1.6
   R Total 3 Carnitine [cytosol] => R Total 3 Carnitine [mitochondria]
   Genes: SLC25A20

41. R Group Transport into the Mitochondria (reversible), EC 5.3.1.6
   R Total 3 Carnitine [mitochondria] => R Total 3 Carnitine [cytosol]
   Genes: SLC25A20

42. Carnitine Fatty-Acyl Transferase (reversible) (arm)
   CoA + R Total 3 Carnitine => pmet_RTOTAL3CRNCPT1_REV  (cytosol)
   Genes: CPT1A or CPT1C or CPT1B

43. Carnitine Fatty-Acyl Transferase (reversible) (No1)
   0.0057438 prot_P50416 [extracellular] + pmet_RTOTAL3CRNCPT1_REV [cytosol] => L-carnitine [cytosol] + R Total 3 Coenzyme A [cytosol]
   Genes: CPT1A

44. Carnitine Fatty-Acyl Transferase (arm)
   L-carnitine + R Total Coenzyme A => pmet_RTOTALCRNCPT1  (cytosol)
   Genes: CPT1A or CPT1C or CPT1B

45. Carnitine Fatty-Acyl Transferase (No1)
   0.0057438 prot_P50416 [extracellular] + pmet_RTOTALCRNCPT1 [cytosol] => CoA [cytosol] + R Total Carnitine [cytosol]
   Genes: CPT1A

46. R Group Transport into the Mitochondria
   R Total Carnitine [cytosol] => R Total Carnitine [mitochondria]
   Genes: SLC25A20

47. R Group Transport into the Mitochondria (reversible)
   R Total Carnitine [mitochondria] => R Total Carnitine [cytosol]
   Genes: SLC25A20

48. Carnitine Fatty-Acyl Transferase (reversible) (arm)
   CoA + R Total Carnitine => pmet_RTOTALCRNCPT1_REV  (cytosol)
   Genes: CPT1A or CPT1C or CPT1B

49. Carnitine Fatty-Acyl Transferase (reversible) (No1)
   0.0057438 prot_P50416 [extracellular] + pmet_RTOTALCRNCPT1_REV [cytosol] => L-carnitine [cytosol] + R Total Coenzyme A [cytosol]
   Genes: CPT1A

50. Production of Decanoylcarnitine (arm)
   decanoyl-CoA + L-carnitine => pmet_C100CPT1  (cytosol)
   Genes: CPT1A or CPT1C or CPT1B

51. Production of Decanoylcarnitine (No1)
   0.0057438 prot_P50416 [extracellular] + pmet_C100CPT1 [cytosol] => CoA [cytosol] + Decanoyl Carnitine [cytosol]
   Genes: CPT1A

52. Production of Decanoylcarnitine (reversible) (arm)
   CoA + Decanoyl Carnitine => pmet_C100CPT1_REV  (cytosol)
   Genes: CPT1A or CPT1C or CPT1B

53. Production of Decanoylcarnitine (reversible) (No1)
   0.0057438 prot_P50416 [extracellular] + pmet_C100CPT1_REV [cytosol] => decanoyl-CoA [cytosol] + L-carnitine [cytosol]
   Genes: CPT1A

54. Production of Sebacoylcarnitine (arm)
   L-carnitine + Sebacoyl Coenzyme A => pmet_C10DCc  (cytosol)
   Genes: CPT1A or CPT1C or CPT1B

55. Production of Sebacoylcarnitine (No1)
   0.0057438 prot_P50416 [extracellular] + pmet_C10DCc [cytosol] => CoA [cytosol] + Sebacoyl Carnitine [cytosol]
   Genes: CPT1A

56. Transport of Sebacoyl Carnitine into Cytosol (reversible)
   Sebacoyl Carnitine [cytosol] => Sebacoyl Carnitine [peroxisome]
   Genes: SLC25A20

57. Transport of Sebacoyl Carnitine into Cytosol
   Sebacoyl Carnitine [peroxisome] => Sebacoyl Carnitine [cytosol]
   Genes: SLC25A20

58. Production of Sebacoylcarnitine (reversible) (arm)
   CoA + Sebacoyl Carnitine => pmet_C10DCc_REV  (cytosol)
   Genes: CPT1A or CPT1C or CPT1B

59. Production of Sebacoylcarnitine (reversible) (No1)
   0.0057438 prot_P50416 [extracellular] + pmet_C10DCc_REV [cytosol] => L-carnitine [cytosol] + Sebacoyl Coenzyme A [cytosol]
   Genes: CPT1A

60. Production of 3-Ohdecanoylcarnitinec (arm)
   L-carnitine + (S)-hydroxydecanoyl-CoA => pmet_C10OHc  (cytosol)
   Genes: CPT1A or CPT1C or CPT1B

61. Production of 3-Ohdecanoylcarnitinec (No1)
   0.0057438 prot_P50416 [extracellular] + pmet_C10OHc [cytosol] => CoA [cytosol] + 3-Hydroxydecanoylcarnitine [cytosol]
   Genes: CPT1A

62. Production of 3-Ohdecanoylcarnitinec (reversible) (arm)
   CoA + 3-Hydroxydecanoylcarnitine => pmet_C10OHc_REV  (cytosol)
   Genes: CPT1A or CPT1C or CPT1B

63. Production of 3-Ohdecanoylcarnitinec (reversible) (No1)
   0.0057438 prot_P50416 [extracellular] + pmet_C10OHc_REV [cytosol] => L-carnitine [cytosol] + (S)-hydroxydecanoyl-CoA [cytosol]
   Genes: CPT1A

64. Transport of (S)-3-Hydroxydecanoyl Coenzyme A from Mitochondria into the Cytosol (reversible)
   (S)-hydroxydecanoyl-CoA [cytosol] => (S)-hydroxydecanoyl-CoA [mitochondria]
   Genes: DBI

65. Transport of (S)-3-Hydroxydecanoyl Coenzyme A from Mitochondria into the Cytosol
   (S)-hydroxydecanoyl-CoA [mitochondria] => (S)-hydroxydecanoyl-CoA [cytosol]
   Genes: DBI

66. Production of Dodecanoylcarnitine (arm)
   lauroyl-CoA + L-carnitine => pmet_C120CPT1  (cytosol)
   Genes: CPT1A or CPT1C or CPT1B

67. Production of Dodecanoylcarnitine (No1)
   0.0057438 prot_P50416 [extracellular] + pmet_C120CPT1 [cytosol] => CoA [cytosol] + Lauroyl Carnitine [cytosol]
   Genes: CPT1A

68. Production of Dodecanoylcarnitine (reversible) (arm)
   CoA + Lauroyl Carnitine => pmet_C120CPT1_REV  (cytosol)
   Genes: CPT1A or CPT1C or CPT1B

69. Production of Dodecanoylcarnitine (reversible) (No1)
   0.0057438 prot_P50416 [extracellular] + pmet_C120CPT1_REV [cytosol] => lauroyl-CoA [cytosol] + L-carnitine [cytosol]
   Genes: CPT1A

70. Production of 3-Ohdodecanoylcarnitinec (arm)
   L-carnitine + (S)-3-hydroxydodecanoyl-CoA => pmet_C12OHc  (cytosol)
   Genes: CPT1A or CPT1C or CPT1B

71. Production of 3-Ohdodecanoylcarnitinec (No1)
   0.0057438 prot_P50416 [extracellular] + pmet_C12OHc [cytosol] => CoA [cytosol] + 3-Hydroxydodecanoylcarnitine [cytosol]
   Genes: CPT1A

72. Production of 3-Ohdodecanoylcarnitinec (reversible) (arm)
   CoA + 3-Hydroxydodecanoylcarnitine => pmet_C12OHc_REV  (cytosol)
   Genes: CPT1A or CPT1C or CPT1B

73. Production of 3-Ohdodecanoylcarnitinec (reversible) (No1)
   0.0057438 prot_P50416 [extracellular] + pmet_C12OHc_REV [cytosol] => L-carnitine [cytosol] + (S)-3-hydroxydodecanoyl-CoA [cytosol]
   Genes: CPT1A

74. Transport of (S)-3-Hydroxydodecanoyl Coenzyme A from Mitochondria into the Cytosol (reversible)
   (S)-3-hydroxydodecanoyl-CoA [cytosol] => (S)-3-hydroxydodecanoyl-CoA [mitochondria]
   Genes: DBI

75. Transport of (S)-3-Hydroxydodecanoyl Coenzyme A from Mitochondria into the Cytosol
   (S)-3-hydroxydodecanoyl-CoA [mitochondria] => (S)-3-hydroxydodecanoyl-CoA [cytosol]
   Genes: DBI

76. Production of Myristoylcarnitine (arm)
   L-carnitine + myristoyl-CoA => pmet_C140CPT1  (cytosol)
   Genes: CPT1A or CPT1C or CPT1B

77. Production of Myristoylcarnitine (No1)
   0.0057438 prot_P50416 [extracellular] + pmet_C140CPT1 [cytosol] => CoA [cytosol] + tetradecenoylcarnitine(5) [cytosol]
   Genes: CPT1A

78. Transport into the Mitochondria (Carnitine), EC 2.7.1.28
   tetradecenoylcarnitine(5) [cytosol] => tetradecenoylcarnitine(5) [mitochondria]
   Genes: SLC25A20

79. Transport into the Mitochondria (Carnitine) (reversible), EC 2.7.1.28
   tetradecenoylcarnitine(5) [mitochondria] => tetradecenoylcarnitine(5) [cytosol]
   Genes: SLC25A20

80. Production of Myristoylcarnitine (reversible) (arm)
   CoA + tetradecenoylcarnitine(5) => pmet_C140CPT1_REV  (cytosol)
   Genes: CPT1A or CPT1C or CPT1B

81. Production of Myristoylcarnitine (reversible) (No1)
   0.0057438 prot_P50416 [extracellular] + pmet_C140CPT1_REV [cytosol] => L-carnitine [cytosol] + myristoyl-CoA [cytosol]
   Genes: CPT1A

82. Production of 3-Hydroxytetradecenoyl Carnitine (arm)
   L-carnitine + 3-Hydroxy Tetradecenoyl-7 Coenzyme A => pmet_C141OHc  (cytosol)
   Genes: CPT1A or CPT1C or CPT1B

83. Production of 3-Hydroxytetradecenoyl Carnitine (No1)
   0.0057438 prot_P50416 [extracellular] + pmet_C141OHc [cytosol] => CoA [cytosol] + 3-Hydroxy Tetradecenoyl-7-Carnitine [cytosol]
   Genes: CPT1A

84. Production of 3-Hydroxytetradecenoyl Carnitine (reversible) (arm)
   CoA + 3-Hydroxy Tetradecenoyl-7-Carnitine => pmet_C141OHc_REV  (cytosol)
   Genes: CPT1A or CPT1C or CPT1B

85. Production of 3-Hydroxytetradecenoyl Carnitine (reversible) (No1)
   0.0057438 prot_P50416 [extracellular] + pmet_C141OHc_REV [cytosol] => L-carnitine [cytosol] + 3-Hydroxy Tetradecenoyl-7 Coenzyme A [cytosol]
   Genes: CPT1A

86. Transport of 3-Hydroxytetradecenoyl Coenzyme A from Mitochondria into Cytosol (reversible)
   3-Hydroxy Tetradecenoyl-7 Coenzyme A [cytosol] => 3-Hydroxy Tetradecenoyl-7 Coenzyme A [mitochondria]
   Genes: DBI

87. Transport of 3-Hydroxytetradecenoyl Coenzyme A from Mitochondria into Cytosol
   3-Hydroxy Tetradecenoyl-7 Coenzyme A [mitochondria] => 3-Hydroxy Tetradecenoyl-7 Coenzyme A [cytosol]
   Genes: DBI

88. Production of Tetradecadienoylcarnitine (arm)
   L-carnitine + Tetradecadienoyl Coenzyme A => pmet_C142CPT1  (cytosol)
   Genes: CPT1A or CPT1C or CPT1B

89. Production of Tetradecadienoylcarnitine (No1)
   0.0057438 prot_P50416 [extracellular] + pmet_C142CPT1 [cytosol] => CoA [cytosol] + Tetradecadienoyl Carnitine [cytosol]
   Genes: CPT1A

90. Production of Tetradecadienoylcarnitine (reversible) (arm)
   CoA + Tetradecadienoyl Carnitine => pmet_C142CPT1_REV  (cytosol)
   Genes: CPT1A or CPT1C or CPT1B

91. Production of Tetradecadienoylcarnitine (reversible) (No1)
   0.0057438 prot_P50416 [extracellular] + pmet_C142CPT1_REV [cytosol] => L-carnitine [cytosol] + Tetradecadienoyl Coenzyme A [cytosol]
   Genes: CPT1A

92. Production of 3-Hydroxytetradeca Dienoyl Carnitine (arm)
   L-carnitine + 3-Hydroxy Trans5,8Tetradecadienoyl Coenzyme A => pmet_C142OHc  (cytosol)
   Genes: CPT1A or CPT1C or CPT1B

93. Production of 3-Hydroxytetradeca Dienoyl Carnitine (No1)
   0.0057438 prot_P50416 [extracellular] + pmet_C142OHc [cytosol] => CoA [cytosol] + 3-Hydroxy Trans5,8Tetradecadienoyl Carnitine [cytosol]
   Genes: CPT1A

94. Production of 3-Hydroxytetradeca Dienoyl Carnitine (reversible) (arm)
   CoA + 3-Hydroxy Trans5,8Tetradecadienoyl Carnitine => pmet_C142OHc_REV  (cytosol)
   Genes: CPT1A or CPT1C or CPT1B

95. Production of 3-Hydroxytetradeca Dienoyl Carnitine (reversible) (No1)
   0.0057438 prot_P50416 [extracellular] + pmet_C142OHc_REV [cytosol] => L-carnitine [cytosol] + 3-Hydroxy Trans5,8Tetradecadienoyl Coenzyme A [cytosol]
   Genes: CPT1A

96. Transport of 3-Hydroxytetradeca Dienoyl Coenzyme A from Mitochondria into Cytosol (reversible)
   3-Hydroxy Trans5,8Tetradecadienoyl Coenzyme A [cytosol] => 3-Hydroxy Trans5,8Tetradecadienoyl Coenzyme A [mitochondria]
   Genes: DBI

97. Transport of 3-Hydroxytetradeca Dienoyl Coenzyme A from Mitochondria into Cytosol
   3-Hydroxy Trans5,8Tetradecadienoyl Coenzyme A [mitochondria] => 3-Hydroxy Trans5,8Tetradecadienoyl Coenzyme A [cytosol]
   Genes: DBI

98. Production of 3-Hydroxytetradecanoylcarnitine (arm)
   L-carnitine + (S)-3-hydroxytetradecanoyl-CoA => pmet_C14OHc  (cytosol)
   Genes: CPT1A or CPT1C or CPT1B

99. Production of 3-Hydroxytetradecanoylcarnitine (No1)
   0.0057438 prot_P50416 [extracellular] + pmet_C14OHc [cytosol] => CoA [cytosol] + 3-Hydroxy-Tetradecanoyl Carnitine [cytosol]
   Genes: CPT1A

100. Production of 3-Hydroxytetradecanoylcarnitine (reversible) (arm)
   CoA + 3-Hydroxy-Tetradecanoyl Carnitine => pmet_C14OHc_REV  (cytosol)
   Genes: CPT1A or CPT1C or CPT1B

101. Production of 3-Hydroxytetradecanoylcarnitine (reversible) (No1)
   0.0057438 prot_P50416 [extracellular] + pmet_C14OHc_REV [cytosol] => L-carnitine [cytosol] + (S)-3-hydroxytetradecanoyl-CoA [cytosol]
   Genes: CPT1A

102. Transport of (S)-3-Hydroxytetradecanoyl Coenzyme A from Mitochondria into the Cytosol (reversible)
   (S)-3-hydroxytetradecanoyl-CoA [cytosol] => (S)-3-hydroxytetradecanoyl-CoA [mitochondria]
   Genes: DBI

103. Transport of (S)-3-Hydroxytetradecanoyl Coenzyme A from Mitochondria into the Cytosol
   (S)-3-hydroxytetradecanoyl-CoA [mitochondria] => (S)-3-hydroxytetradecanoyl-CoA [cytosol]
   Genes: DBI

104. Production of 3-Hydroxyhexadecenoylcarnitine (arm)
   L-carnitine + 3-Hydroxyhexadecenoyl Coenzyme A => pmet_C161OHc  (cytosol)
   Genes: CPT1A or CPT1C or CPT1B

105. Production of 3-Hydroxyhexadecenoylcarnitine (No1)
   0.0057438 prot_P50416 [extracellular] + pmet_C161OHc [cytosol] => CoA [cytosol] + 3-Hydroxyhexadecenoylcarnitine [cytosol]
   Genes: CPT1A

106. Production of 3-Hydroxyhexadecenoylcarnitine (reversible) (arm)
   CoA + 3-Hydroxyhexadecenoylcarnitine => pmet_C161OHc_REV  (cytosol)
   Genes: CPT1A or CPT1C or CPT1B

107. Production of 3-Hydroxyhexadecenoylcarnitine (reversible) (No1)
   0.0057438 prot_P50416 [extracellular] + pmet_C161OHc_REV [cytosol] => L-carnitine [cytosol] + 3-Hydroxyhexadecenoyl Coenzyme A [cytosol]
   Genes: CPT1A

108. Transport of 3-Hydroxyhexadecenoylcoa from Mitochondria into the Cytosol (reversible)
   3-Hydroxyhexadecenoyl Coenzyme A [cytosol] => 3-Hydroxyhexadecenoyl Coenzyme A [mitochondria]
   Genes: DBI

109. Transport of 3-Hydroxyhexadecenoylcoa from Mitochondria into the Cytosol
   3-Hydroxyhexadecenoyl Coenzyme A [mitochondria] => 3-Hydroxyhexadecenoyl Coenzyme A [cytosol]
   Genes: DBI

110. Production of 3-Hydroxy Hexadecadienoyl Carnitine (arm)
   L-carnitine + 3-Hydroxy Trans7,10-Hexadecadienoyl Coenzyme A => pmet_C162OHc  (cytosol)
   Genes: CPT1A or CPT1C or CPT1B

111. Production of 3-Hydroxy Hexadecadienoyl Carnitine (No1)
   0.0057438 prot_P50416 [extracellular] + pmet_C162OHc [cytosol] => CoA [cytosol] + 3-Hydroxy Trans7,10-Hexadecadienoyl Carnitine [cytosol]
   Genes: CPT1A

112. Production of 3-Hydroxy Hexadecadienoyl Carnitine (reversible) (arm)
   CoA + 3-Hydroxy Trans7,10-Hexadecadienoyl Carnitine => pmet_C162OHc_REV  (cytosol)
   Genes: CPT1A or CPT1C or CPT1B

113. Production of 3-Hydroxy Hexadecadienoyl Carnitine (reversible) (No1)
   0.0057438 prot_P50416 [extracellular] + pmet_C162OHc_REV [cytosol] => L-carnitine [cytosol] + 3-Hydroxy Trans7,10-Hexadecadienoyl Coenzyme A [cytosol]
   Genes: CPT1A

114. Transport of 3-Hydroxy Trans7, 10-Hexadecadienoylcoa from Mitochondria into Cytosol (reversible)
   3-Hydroxy Trans7,10-Hexadecadienoyl Coenzyme A [cytosol] => 3-Hydroxy Trans7,10-Hexadecadienoyl Coenzyme A [mitochondria]
   Genes: DBI

115. Transport of 3-Hydroxy Trans7, 10-Hexadecadienoylcoa from Mitochondria into Cytosol
   3-Hydroxy Trans7,10-Hexadecadienoyl Coenzyme A [mitochondria] => 3-Hydroxy Trans7,10-Hexadecadienoyl Coenzyme A [cytosol]
   Genes: DBI

116. Production of Hexadecanedioylcarnitine (arm)
   L-carnitine + Hexadecanedioyl Coenzyme A => pmet_C16DCc  (cytosol)
   Genes: CPT1A or CPT1C or CPT1B

117. Production of Hexadecanedioylcarnitine (No1)
   0.0057438 prot_P50416 [extracellular] + pmet_C16DCc [cytosol] => CoA [cytosol] + Hexadecanedioic Acid Mono-L-Carnitine Ester [cytosol]
   Genes: CPT1A

118. Production of Hexadecanedioylcarnitine (reversible) (arm)
   CoA + Hexadecanedioic Acid Mono-L-Carnitine Ester => pmet_C16DCc_REV  (cytosol)
   Genes: CPT1A or CPT1C or CPT1B

119. Production of Hexadecanedioylcarnitine (reversible) (No1)
   0.0057438 prot_P50416 [extracellular] + pmet_C16DCc_REV [cytosol] => L-carnitine [cytosol] + Hexadecanedioyl Coenzyme A [cytosol]
   Genes: CPT1A

120. Transport of Hexadecanedioyl Coa (reversible)
   Hexadecanedioyl Coenzyme A [cytosol] => Hexadecanedioyl Coenzyme A [endoplasmic reticulum]
   Genes: DBI

121. Transport of Hexadecanedioyl Coa
   Hexadecanedioyl Coenzyme A [endoplasmic reticulum] => Hexadecanedioyl Coenzyme A [cytosol]
   Genes: DBI

122. Transport of Hexadecanedioyl Coa
   Hexadecanedioyl Coenzyme A [endoplasmic reticulum] => Hexadecanedioyl Coenzyme A [peroxisome]
   Genes: DBI

123. Fatty Acid Beta Oxidation (C16Dc->C14Dc), Peroxisomal (No1)
   CoA [peroxisome] + H2O [peroxisome] + NAD+ [peroxisome] + O2 [peroxisome] + Hexadecanedioyl Coenzyme A [peroxisome] + 1.5288e-07 prot_Q08426 [extracellular] + 1.5288e-07 prot_Q15067 [extracellular] + 1.5288e-07 prot_P09110 [extracellular] + 1.5288e-07 prot_P51659 [extracellular] => acetyl-CoA [peroxisome] + H+ [peroxisome] + H2O2 [peroxisome] + NADH [peroxisome] + Tetradecanedioyl Coenzyme A [peroxisome]
   Genes: ACAA1 and EHHADH and HSD17B4 and ACOX1

124. Fatty Acid Beta Oxidation (C14Dc->C12Dc), Peroxisomal (No1)
   CoA [peroxisome] + H2O [peroxisome] + NAD+ [peroxisome] + O2 [peroxisome] + Tetradecanedioyl Coenzyme A [peroxisome] + 1.5288e-07 prot_Q08426 [extracellular] + 1.5288e-07 prot_Q15067 [extracellular] + 1.5288e-07 prot_P09110 [extracellular] + 1.5288e-07 prot_P51659 [extracellular] => acetyl-CoA [peroxisome] + H+ [peroxisome] + H2O2 [peroxisome] + NADH [peroxisome] + Dodecanedioyl Coenzyme A [peroxisome]
   Genes: ACAA1 and EHHADH and HSD17B4 and ACOX1

125. Thioesterification of Dodecanedioyl Coenzyme A for Release into Cytosol (No1)
   H2O [peroxisome] + Dodecanedioyl Coenzyme A [peroxisome] + 1.5964e-07 prot_O14734 [extracellular] => CoA [peroxisome] + H+ [peroxisome] + Dodecanedioic Acid [peroxisome]
   Genes: ACOT8

126. Fatty Acid Beta Oxidation (C12Dc->C10Dc), Peroxisomal (No1)
   CoA [peroxisome] + H2O [peroxisome] + NAD+ [peroxisome] + O2 [peroxisome] + Dodecanedioyl Coenzyme A [peroxisome] + 1.5288e-07 prot_Q08426 [extracellular] + 1.5288e-07 prot_Q15067 [extracellular] + 1.5288e-07 prot_P09110 [extracellular] + 1.5288e-07 prot_P51659 [extracellular] => acetyl-CoA [peroxisome] + H+ [peroxisome] + H2O2 [peroxisome] + NADH [peroxisome] + Sebacoyl Coenzyme A [peroxisome]
   Genes: ACAA1 and EHHADH and HSD17B4 and ACOX1

127. Acetyl Coenzyme A C-Acyltransferase (reversible) (No1)
   acetyl-CoA [peroxisome] + (7Z,10Z,13Z,16Z)-docosatetraenoyl-CoA [peroxisome] + 0.00019841 prot_P09110 [extracellular] => 3-oxo-all-cis-6,9,12,15,18-tetracosapentaenoyl-CoA [peroxisome] + CoA [peroxisome] + 2 H+ [peroxisome]
   Genes: ACAA1

128. Acetyl Coenzyme A C-Acyltransferase (No1)
   3-oxo-all-cis-6,9,12,15,18-tetracosapentaenoyl-CoA [peroxisome] + CoA [peroxisome] + 2 H+ [peroxisome] + 1.8769e-05 prot_P09110 [extracellular] => acetyl-CoA [peroxisome] + (7Z,10Z,13Z,16Z)-docosatetraenoyl-CoA [peroxisome]
   Genes: ACAA1

129. Beta Oxidation of Long Chain Fatty Acid (arm)
   CoA + H2O + NAD+ + O2 + (7Z,10Z,13Z,16Z)-docosatetraenoyl-CoA => pmet_FAOXC2242046x  (peroxisome)
   Genes: (ACAA1 and HSD17B4 and ACOX1) or (ACAA1 and EHHADH and ACOX1)

130. Beta Oxidation of Long Chain Fatty Acid (No1)
   1.4172e-06 prot_Q15067 [extracellular] + 1.4172e-06 prot_P09110 [extracellular] + 1.4172e-06 prot_P51659 [extracellular] + pmet_FAOXC2242046x [peroxisome] => acetyl-CoA [peroxisome] + arachidonyl-CoA [peroxisome] + H+ [peroxisome] + H2O2 [peroxisome] + NADH [peroxisome]
   Genes: ACAA1 and HSD17B4 and ACOX1

131. Palmitoyl Coenzyme A:L-Carnitine O-Palmitoyltransferase (No1)
   arachidonyl-CoA [peroxisome] + L-carnitine [peroxisome] + 0.0057438 prot_P50416 [extracellular] + 0.0057438 prot_P23786 [extracellular] => CoA [peroxisome] + arachidonyl-carnitine [peroxisome]
   Genes: CPT1A and CPT2

132. Beta Oxidation of Long Chain Fatty Acid (No2)
   1.5288e-07 prot_Q08426 [extracellular] + 1.5288e-07 prot_Q15067 [extracellular] + 1.5288e-07 prot_P09110 [extracellular] + pmet_FAOXC2242046x [peroxisome] => acetyl-CoA [peroxisome] + arachidonyl-CoA [peroxisome] + H+ [peroxisome] + H2O2 [peroxisome] + NADH [peroxisome]
   Genes: ACAA1 and EHHADH and ACOX1

133. Fatty Acid Beta Oxidation (C10Dc->C8Dc) (No1)
   CoA [peroxisome] + H2O [peroxisome] + NAD+ [peroxisome] + O2 [peroxisome] + Sebacoyl Coenzyme A [peroxisome] + 1.5288e-07 prot_Q08426 [extracellular] + 1.5288e-07 prot_Q15067 [extracellular] + 1.5288e-07 prot_P09110 [extracellular] + 1.5288e-07 prot_P51659 [extracellular] => acetyl-CoA [peroxisome] + H+ [peroxisome] + H2O2 [peroxisome] + NADH [peroxisome] + Suberyl Coenzyme A [peroxisome]
   Genes: ACAA1 and EHHADH and HSD17B4 and ACOX1

134. Fatty Acid Beta Oxidation (C8Dc->C6Dc), Peroxisomal (No1)
   CoA [peroxisome] + H2O [peroxisome] + NAD+ [peroxisome] + O2 [peroxisome] + Suberyl Coenzyme A [peroxisome] + 1.5288e-07 prot_Q08426 [extracellular] + 1.5288e-07 prot_Q15067 [extracellular] + 1.5288e-07 prot_P09110 [extracellular] + 1.5288e-07 prot_P51659 [extracellular] => acetyl-CoA [peroxisome] + H+ [peroxisome] + H2O2 [peroxisome] + NADH [peroxisome] + Adipoyl Coenzyme A [peroxisome]
   Genes: ACAA1 and EHHADH and HSD17B4 and ACOX1

135. Production of Adipoyl Carnitine (No1)
   L-carnitine [peroxisome] + Adipoyl Coenzyme A [peroxisome] + 0.00075689 prot_Q9UKG9 [extracellular] => CoA [peroxisome] + Adipoyl Carnitine [peroxisome]
   Genes: CROT

136. Transport of Adipoyl Carnitine into Cytosol
   Adipoyl Carnitine [peroxisome] => Adipoyl Carnitine [cytosol]
   Genes: SLC25A20

137. Transport of Adipoyl Carnitine into Cytosol (reversible)
   Adipoyl Carnitine [cytosol] => Adipoyl Carnitine [peroxisome]
   Genes: SLC25A20

138. Production of Adipoyl Carnitine (reversible) (No1)
   CoA [peroxisome] + Adipoyl Carnitine [peroxisome] + 0.00075689 prot_Q9UKG9 [extracellular] => L-carnitine [peroxisome] + Adipoyl Coenzyme A [peroxisome]
   Genes: CROT

139. Thioesterification of Adipoyl Coenzyme A for Release into Cytosol (No1)
   H2O [peroxisome] + Adipoyl Coenzyme A [peroxisome] + 1.5964e-07 prot_O14734 [extracellular] => CoA [peroxisome] + H+ [peroxisome] + Adipic Acid [peroxisome]
   Genes: ACOT8

140. Fatty Acid Beta Oxidation (C6Dc->C4Dc), Peroxisomal (No1)
   CoA [peroxisome] + H2O [peroxisome] + NAD+ [peroxisome] + O2 [peroxisome] + Adipoyl Coenzyme A [peroxisome] + 1.5288e-07 prot_Q08426 [extracellular] + 1.5288e-07 prot_Q15067 [extracellular] + 1.5288e-07 prot_P09110 [extracellular] + 1.5288e-07 prot_P51659 [extracellular] => acetyl-CoA [peroxisome] + H+ [peroxisome] + H2O2 [peroxisome] + NADH [peroxisome] + succinyl-CoA [peroxisome]
   Genes: ACAA1 and EHHADH and HSD17B4 and ACOX1

141. Production of Succinyl Carnitine (No1)
   L-carnitine [peroxisome] + succinyl-CoA [peroxisome] + 0.00075689 prot_Q9UKG9 [extracellular] => CoA [peroxisome] + Succinyl Carnitine [peroxisome]
   Genes: CROT

142. Transport of Succinyl Carnitine into Cytosol
   Succinyl Carnitine [peroxisome] => Succinyl Carnitine [cytosol]
   Genes: SLC25A20

143. Transport of Succinyl Carnitine into Cytosol (reversible)
   Succinyl Carnitine [cytosol] => Succinyl Carnitine [peroxisome]
   Genes: SLC25A20

144. Production of Succinyl Carnitine (reversible) (No1)
   CoA [peroxisome] + Succinyl Carnitine [peroxisome] + 0.00075689 prot_Q9UKG9 [extracellular] => L-carnitine [peroxisome] + succinyl-CoA [peroxisome]
   Genes: CROT

145. Carnitine Dimethyl Nonanoyl Transferase, Revsible, Peroxisomal (arm)
   L-carnitine + 4,8 Dimethylnonanoyl Coenzyme A => pmet_CSNAT2x  (peroxisome)
   Genes: CROT or CRAT

146. Carnitine Dimethyl Nonanoyl Transferase, Revsible, Peroxisomal (No1)
   0.00075689 prot_Q9UKG9 [extracellular] + pmet_CSNAT2x [peroxisome] => CoA [peroxisome] + 4,8-dimethylnonanoylcarnitine [peroxisome]
   Genes: CROT

147. Carnitine Dimethyl Nonanoyl Transferase, Revsible, Peroxisomal (reversible) (arm)
   CoA + 4,8-dimethylnonanoylcarnitine => pmet_CSNAT2x_REV  (peroxisome)
   Genes: CROT or CRAT

148. Carnitine Dimethyl Nonanoyl Transferase, Revsible, Peroxisomal (reversible) (No1)
   0.00075689 prot_Q9UKG9 [extracellular] + pmet_CSNAT2x_REV [peroxisome] => L-carnitine [peroxisome] + 4,8 Dimethylnonanoyl Coenzyme A [peroxisome]
   Genes: CROT

149. Palmitoyl Coenzyme A:L-Carnitine O-Palmitoyltransferase (No1)
   L-carnitine [peroxisome] + palmitoyl-CoA [peroxisome] + 0.0057438 prot_P50416 [extracellular] + 0.0057438 prot_P23786 [extracellular] => CoA [peroxisome] + L-palmitoylcarnitine [peroxisome]
   Genes: CPT1A and CPT2

150. Palmitoyl Coenzyme A:L-Carnitine O-Palmitoyltransferase (reversible) (No1)
   CoA [peroxisome] + L-palmitoylcarnitine [peroxisome] + 0.0057438 prot_P50416 [extracellular] + 0.0057438 prot_P23786 [extracellular] => L-carnitine [peroxisome] + palmitoyl-CoA [peroxisome]
   Genes: CPT1A and CPT2

151. Palmitoyl Coenzyme A:L-Carnitine O-Palmitoyltransferase (No1)
   L-carnitine [peroxisome] + linoleoyl-CoA [peroxisome] + 0.0057438 prot_P50416 [extracellular] + 0.0057438 prot_P23786 [extracellular] => CoA [peroxisome] + linoleic-carnitine [peroxisome]
   Genes: CPT1A and CPT2

152. Production of Dodecanedioyl Carnitine (No1)
   L-carnitine [peroxisome] + Dodecanedioyl Coenzyme A [peroxisome] + 0.00075689 prot_Q9UKG9 [extracellular] => CoA [peroxisome] + Dodecanedioyl Carnitine [peroxisome]
   Genes: CROT

153. Transport of Dodecanedioyl Carnitine into Cytosol
   Dodecanedioyl Carnitine [peroxisome] => Dodecanedioyl Carnitine [cytosol]
   Genes: SLC25A20

154. Transport of Dodecanedioyl Carnitine into Cytosol (reversible)
   Dodecanedioyl Carnitine [cytosol] => Dodecanedioyl Carnitine [peroxisome]
   Genes: SLC25A20

155. Production of Dodecanedioyl Carnitine (reversible) (No1)
   CoA [peroxisome] + Dodecanedioyl Carnitine [peroxisome] + 0.00075689 prot_Q9UKG9 [extracellular] => L-carnitine [peroxisome] + Dodecanedioyl Coenzyme A [peroxisome]
   Genes: CROT

156. Production of Sebacoyl Carnitine (No1)
   L-carnitine [peroxisome] + Sebacoyl Coenzyme A [peroxisome] + 0.00075689 prot_Q9UKG9 [extracellular] => CoA [peroxisome] + Sebacoyl Carnitine [peroxisome]
   Genes: CROT

157. Production of Sebacoyl Carnitine (reversible) (No1)
   CoA [peroxisome] + Sebacoyl Carnitine [peroxisome] + 0.00075689 prot_Q9UKG9 [extracellular] => L-carnitine [peroxisome] + Sebacoyl Coenzyme A [peroxisome]
   Genes: CROT

158. Production of Suberyl Carnitine (No1)
   L-carnitine [peroxisome] + Suberyl Coenzyme A [peroxisome] + 0.00075689 prot_Q9UKG9 [extracellular] => CoA [peroxisome] + Suberyl Carnitine [peroxisome]
   Genes: CROT

159. Transport of Suberyl Carnitine into Cytosol
   Suberyl Carnitine [peroxisome] => Suberyl Carnitine [cytosol]
   Genes: SLC25A20

160. Transport of Suberyl Carnitine into Cytosol (reversible)
   Suberyl Carnitine [cytosol] => Suberyl Carnitine [peroxisome]
   Genes: SLC25A20

161. Production of Suberyl Carnitine (reversible) (No1)
   CoA [peroxisome] + Suberyl Carnitine [peroxisome] + 0.00075689 prot_Q9UKG9 [extracellular] => L-carnitine [peroxisome] + Suberyl Coenzyme A [peroxisome]
   Genes: CROT

162. Thioesterification of Suberyl Coenzyme A for Release into Cytosol (No1)
   H2O [peroxisome] + Suberyl Coenzyme A [peroxisome] + 1.5964e-07 prot_O14734 [extracellular] => CoA [peroxisome] + H+ [peroxisome] + Suberic Acid [peroxisome]
   Genes: ACOT8

163. Formation of 3-Hydoxy-Suberyl Coa (arm)
   H2O + O2 + Suberyl Coenzyme A => pmet_3OHSUBCOAx  (peroxisome)
   Genes: (EHHADH and ACOX1) or ((ECH1 or ENSG00000282853) and ACOX1)

164. Formation of 3-Hydoxy-Suberyl Coa (No1)
   1.5288e-07 prot_Q08426 [extracellular] + 1.5288e-07 prot_Q15067 [extracellular] + pmet_3OHSUBCOAx [peroxisome] => H2O2 [peroxisome] + 3-Hydoxy-Suberyl Coenzyme A [peroxisome]
   Genes: EHHADH and ACOX1

165. Formation of 3-Hydoxy-Suberyl Coa (No2)
   5.6805e-08 prot_Q13011 [extracellular] + pmet_3OHSUBCOAx [peroxisome] => H2O2 [peroxisome] + 3-Hydoxy-Suberyl Coenzyme A [peroxisome]
   Genes: ECH1

166. Formation of 3-Hydoxy-Suberyl Coa (No3)
   12.8601 prot_Q15067 [extracellular] + 12.8601 prot_Q13011 [extracellular] + pmet_3OHSUBCOAx [peroxisome] => H2O2 [peroxisome] + 3-Hydoxy-Suberyl Coenzyme A [peroxisome]
   Genes: ENSG00000282853 and ACOX1

167. Production of Suberylcarnitine (reversible) (arm)
   CoA + Suberyl Carnitine => pmet_C8DCc_REV  (cytosol)
   Genes: CPT1A or CPT1C or CPT1B

168. Production of Suberylcarnitine (reversible) (No1)
   0.0057438 prot_P50416 [extracellular] + pmet_C8DCc_REV [cytosol] => L-carnitine [cytosol] + Suberyl Coenzyme A [cytosol]
   Genes: CPT1A

169. Production of 3-Hydroxyhexadecanoylcarnitinec (arm)
   L-carnitine + 3-Hydroxyhexadecanoyl Coenzyme A => pmet_C16OHc  (cytosol)
   Genes: CPT1A or CPT1C or CPT1B

170. Production of 3-Hydroxyhexadecanoylcarnitinec (No1)
   0.0057438 prot_P50416 [extracellular] + pmet_C16OHc [cytosol] => CoA [cytosol] + 3-Hydroxyhexadecanoylcarnitine [cytosol]
   Genes: CPT1A

171. Production of 3-Hydroxyhexadecanoylcarnitinec (reversible) (arm)
   CoA + 3-Hydroxyhexadecanoylcarnitine => pmet_C16OHc_REV  (cytosol)
   Genes: CPT1A or CPT1C or CPT1B

172. Production of 3-Hydroxyhexadecanoylcarnitinec (reversible) (No1)
   0.0057438 prot_P50416 [extracellular] + pmet_C16OHc_REV [cytosol] => L-carnitine [cytosol] + 3-Hydroxyhexadecanoyl Coenzyme A [cytosol]
   Genes: CPT1A

173. Transport of 3-Hydroxyhexadecanoylcoa from Mitochondria into the Cytosol (reversible)
   3-Hydroxyhexadecanoyl Coenzyme A [cytosol] => 3-Hydroxyhexadecanoyl Coenzyme A [mitochondria]
   Genes: DBI

174. Transport of 3-Hydroxyhexadecanoylcoa from Mitochondria into the Cytosol
   3-Hydroxyhexadecanoyl Coenzyme A [mitochondria] => 3-Hydroxyhexadecanoyl Coenzyme A [cytosol]
   Genes: DBI

175. Production of 3-Hydroxyoctadecadienoylcarnitine (arm)
   L-carnitine + 3-Hydroxyoctadecadienoyl Coenzyme A => pmet_C182OHc  (cytosol)
   Genes: CPT1A or CPT1C or CPT1B

176. Production of 3-Hydroxyoctadecadienoylcarnitine (No1)
   0.0057438 prot_P50416 [extracellular] + pmet_C182OHc [cytosol] => CoA [cytosol] + 3-Hydroxyoctadecadienoylcarnitine [cytosol]
   Genes: CPT1A

177. Production of 3-Hydroxyoctadecadienoylcarnitine (reversible) (arm)
   CoA + 3-Hydroxyoctadecadienoylcarnitine => pmet_C182OHc_REV  (cytosol)
   Genes: CPT1A or CPT1C or CPT1B

178. Production of 3-Hydroxyoctadecadienoylcarnitine (reversible) (No1)
   0.0057438 prot_P50416 [extracellular] + pmet_C182OHc_REV [cytosol] => L-carnitine [cytosol] + 3-Hydroxyoctadecadienoyl Coenzyme A [cytosol]
   Genes: CPT1A

179. Transport of 3-Hydroxyoctadecadienoyl Coenzyme A from Mitochondria into Cytosol (reversible)
   3-Hydroxyoctadecadienoyl Coenzyme A [cytosol] => 3-Hydroxyoctadecadienoyl Coenzyme A [mitochondria]
   Genes: DBI

180. Transport of 3-Hydroxyoctadecadienoyl Coenzyme A from Mitochondria into Cytosol
   3-Hydroxyoctadecadienoyl Coenzyme A [mitochondria] => 3-Hydroxyoctadecadienoyl Coenzyme A [cytosol]
   Genes: DBI

181. Production of 3-Hydroxyoctadecanoylcarnitine (arm)
   L-carnitine + (S)-3-Hydroxyoctadecanoyl Coenzyme A => pmet_C18OHc  (cytosol)
   Genes: CPT1A or CPT1C or CPT1B

Subsystem: Fatty acid oxidation